Transport in Escherichia coli (genome 562.47714)
Subsystem of BiGGr 562_47714, a genome-scale metabolic model of Escherichia coli (genome 562.47714). It holds 132 reactions and 107 genes.
The model file names no subsystems; reactions are grouped by the subsystem or pathway that their identifiers have in BiGG, VMH, KEGG or MetaCyc, so a group may be only a fragment of its pathway.

1. N-acetylmuramate transport via diffusion (extracellular to periplasm)
   N-Acetylmuramate [extracellular space] → N-Acetylmuramate [periplasm]
   Genes: IGPJAEPD_00240 or IGPJAEPD_01080 or IGPJAEPD_01530 or IGPJAEPD_02367

2. N-acetylmuramate transport via PEP:Pyr PTS (periplasm)
   N-Acetylmuramate [periplasm] + phosphonatoenolpyruvate [cytosol] → N-acetyl-beta-muramate 6-phosphate [cytosol] + pyruvate [cytosol]
   Genes: IGPJAEPD_02573 and IGPJAEPD_02572 and IGPJAEPD_02571 and IGPJAEPD_02585

3. Nitrate reductase (Ubiquinol-8)
   nitrate [periplasm] + ubiquinol-8 [cytosol] → H2O [periplasm] + nitrite [periplasm] + ubiquinone-8 [cytosol]
   Genes: IGPJAEPD_02356 and IGPJAEPD_02353 and IGPJAEPD_02355 and IGPJAEPD_02357 and IGPJAEPD_02354

4. Nitrite Reductase (Menaquinole-8, periplasm)
   2 hydron [periplasm] + 3 menaquinol-8 [cytosol] + nitrite [periplasm] → 2 H2O [periplasm] + 3 menaquinone-8 [cytosol] + ammonium [periplasm]
   Genes: IGPJAEPD_04229 and IGPJAEPD_04230 and IGPJAEPD_04231 and IGPJAEPD_04232

5. DsbA protein reoxidation reaction (anaerobic)
   Periplasmic protein disulfide isomerase I (reduced) [periplasm] + menaquinone-8 [cytosol] → Periplasmic protein disulfide isomerase I (oxidized) [periplasm] + menaquinol-8 [cytosol]
   Genes: IGPJAEPD_01331 and IGPJAEPD_04011

6. Nitrate reductase (Menaquinol-8) (periplasm)
   2 hydron [cytosol] + menaquinol-8 [cytosol] + nitrate [cytosol] → H2O [cytosol] + 2 hydron [periplasm] + menaquinone-8 [cytosol] + nitrite [cytosol]
   Genes: (IGPJAEPD_01621 and IGPJAEPD_01622 and IGPJAEPD_01620 and IGPJAEPD_01619) or (IGPJAEPD_01376 and IGPJAEPD_01379 and IGPJAEPD_01378 and IGPJAEPD_01377)

7. thymidine transport in via proton symport (periplasm)
   hydron [periplasm] + thymidine [periplasm] ⇌ hydron [cytosol] + thymidine [cytosol]
   Genes: IGPJAEPD_02561

8. adenosine transport in via proton symport (periplasm)
   adenosine [periplasm] + hydron [periplasm] ⇌ adenosine [cytosol] + hydron [cytosol]
   Genes: IGPJAEPD_02561

9. cytidine transport in via proton symport (periplasm)
   cytidine [periplasm] + hydron [periplasm] ⇌ cytidine [cytosol] + hydron [cytosol]
   Genes: IGPJAEPD_02561

10. Nitrate reductase (Ubiquinol-8) (periplasm)
   2 hydron [cytosol] + nitrate [cytosol] + ubiquinol-8 [cytosol] → H2O [cytosol] + 2 hydron [periplasm] + nitrite [cytosol] + ubiquinone-8 [cytosol]
   Genes: (IGPJAEPD_01621 and IGPJAEPD_01622 and IGPJAEPD_01620 and IGPJAEPD_01619) or (IGPJAEPD_01376 and IGPJAEPD_01379 and IGPJAEPD_01378 and IGPJAEPD_01377)

11. Coprogen transport via ton system (extracellular)
   Coprogen [extracellular space] + hydron [periplasm] → Coprogen [periplasm] + hydron [cytosol]
   Genes: IGPJAEPD_01251 and IGPJAEPD_01404 and IGPJAEPD_03158 and IGPJAEPD_03159

12. Coprogen transport via ABC system (periplasm)
   ATP(4-) [cytosol] + Coprogen [periplasm] + H2O [cytosol] → ADP(3-) [cytosol] + Coprogen [cytosol] + hydron [cytosol] + phosphate [cytosol]
   Genes: IGPJAEPD_00148 and IGPJAEPD_00150 and IGPJAEPD_00149

13. Ferric-dicitrate transport via ton system (extracellular)
   Fe(III)dicitrate [extracellular space] + hydron [periplasm] → Fe(III)dicitrate [periplasm] + hydron [cytosol]
   Genes: IGPJAEPD_01404 and IGPJAEPD_03158 and IGPJAEPD_03159 and IGPJAEPD_04456

14. Iron transport from ferric-dicitrate via ABC system (periplasm)
   ATP(4-) [cytosol] + Fe(III)dicitrate [periplasm] + H2O [cytosol] → ADP(3-) [cytosol] + 2 citrate(3-) [cytosol] + iron(3+) [cytosol] + hydron [cytosol] + phosphate [cytosol]
   Genes: IGPJAEPD_04452 and IGPJAEPD_04453 and IGPJAEPD_04454 and IGPJAEPD_04455

15. Fe-enterobactin transport via ton system (extracellular)
   Fe-enterobactin [extracellular space] + hydron [periplasm] → Fe-enterobactin [periplasm] + hydron [cytosol]
   Genes: IGPJAEPD_00673 and IGPJAEPD_01404 and IGPJAEPD_03158 and IGPJAEPD_03159

16. Fe-enterobactin transport via ABC system (periplasm)
   ATP(4-) [cytosol] + Fe-enterobactin [periplasm] + H2O [cytosol] → ADP(3-) [cytosol] + Fe-enterobactin [cytosol] + hydron [cytosol] + phosphate [cytosol]
   Genes: IGPJAEPD_00679 and IGPJAEPD_00682 and IGPJAEPD_00680 and IGPJAEPD_00678

17. Ferroxamine (minus Fe3) secretion (to extracellular)
   Ferroxamine minus Fe(3) [periplasm] + hydron [periplasm] → Ferroxamine minus Fe(3) [extracellular space] + hydron [cytosol]

18. Fe(III)hydroxamate unloaded secretion (extracellular)
   Fe(III)hydoxamate, unloaded [periplasm] + hydron [periplasm] → Fe(III)hydoxamate, unloaded [extracellular space] + hydron [cytosol]

19. Ferroxamine (minus Fe3) secretion (to periplasm)
   Ferroxamine minus Fe(3) [cytosol] + hydron [periplasm] → Ferroxamine minus Fe(3) [periplasm] + hydron [cytosol]

20. Ferrichrome (minus Fe) secretion (to periplasm)
   Ferrichrome minus Fe(III) [cytosol] + hydron [periplasm] → Ferrichrome minus Fe(III) [periplasm] + hydron [cytosol]

21. Ferrichrome (minus Fe) secretion (to extracellular)
   Ferrichrome minus Fe(III) [periplasm] + hydron [periplasm] → Ferrichrome minus Fe(III) [extracellular space] + hydron [cytosol]

22. Nitrite Reductase (Ubiquinole-8, periplasm)
   2 hydron [periplasm] + nitrite [periplasm] + 3 ubiquinol-8 [cytosol] → 2 H2O [periplasm] + ammonium [periplasm] + 3 ubiquinone-8 [cytosol]
   Genes: IGPJAEPD_04229 and IGPJAEPD_04230 and IGPJAEPD_04231 and IGPJAEPD_04232

23. GlcNAc-anhMurNAc tripeptide transport in via proton symport (periplasm)
   N-Acetyl-D-glucosamine(anhydrous)N-Acetylmuramyl-tripeptide [periplasm] + hydron [periplasm] → N-Acetyl-D-glucosamine(anhydrous)N-Acetylmuramyl-tripeptide [cytosol] + hydron [cytosol]
   Genes: IGPJAEPD_00522

24. GlcNAc-anhMurNAc tetrapeptide transport in via proton symport (periplasm)
   N-Acetyl-D-glucosamine(anhydrous)N-Acetylmuramyl-tetrapeptide [periplasm] + hydron [periplasm] → N-Acetyl-D-glucosamine(anhydrous)N-Acetylmuramyl-tetrapeptide [cytosol] + hydron [cytosol]
   Genes: IGPJAEPD_00522

25. GlcNAc-anhMurNAc transport in via proton symport (periplasm)
   N-Acetyl-D-glucosamine(anhydrous)N-Acetylmuramic acid [periplasm] + hydron [periplasm] → N-Acetyl-D-glucosamine(anhydrous)N-Acetylmuramic acid [cytosol] + hydron [cytosol]
   Genes: IGPJAEPD_00522

26. Coprogen unloaded secretion
   Coprogen unloaded (no Fe(III)) [cytosol] + hydron [periplasm] → Coprogen unloaded (no Fe(III)) [periplasm] + hydron [cytosol]

27. Coprogen unloaded secretion (extracellular)
   Coprogen unloaded (no Fe(III)) [periplasm] + hydron [periplasm] → Coprogen unloaded (no Fe(III)) [extracellular space] + hydron [cytosol]

28. Ferrichrome transport via ton system (extracellular)
   Ferrichrome [extracellular space] + hydron [periplasm] → Ferrichrome [periplasm] + hydron [cytosol]
   Genes: IGPJAEPD_01404 and IGPJAEPD_03158 and IGPJAEPD_03159 and IGPJAEPD_00147

29. Ferrichrome transport via ABC system (periplasm)
   ATP(4-) [cytosol] + Ferrichrome [periplasm] + H2O [cytosol] → ADP(3-) [cytosol] + Ferrichrome [cytosol] + hydron [cytosol] + phosphate [cytosol]
   Genes: IGPJAEPD_00150 and IGPJAEPD_00149 and IGPJAEPD_00148

30. Aerobactin transport via ton system (extracellular)
   Aerobactin [extracellular space] + hydron [periplasm] → Aerobactin [periplasm] + hydron [cytosol]

31. Aerobactin transport via ABC system (periplasm)
   Aerobactin [periplasm] + ATP(4-) [cytosol] + H2O [cytosol] → ADP(3-) [cytosol] + Aerobactin [cytosol] + hydron [cytosol] + phosphate [cytosol]
   Genes: IGPJAEPD_00148 and IGPJAEPD_00150 and IGPJAEPD_00149

32. Fe(III)hydroxamine transport via ton system (extracellular)
   Fe(III)hydroxamate [extracellular space] + hydron [periplasm] → Fe(III)hydroxamate [periplasm] + hydron [cytosol]
   Genes: IGPJAEPD_01404 and IGPJAEPD_03158 and IGPJAEPD_03159 and IGPJAEPD_00147

33. Ferric-dicitrate transport via ABC system (periplasm)
   ATP(4-) [cytosol] + Fe(III)hydroxamate [periplasm] + H2O [cytosol] → ADP(3-) [cytosol] + Fe(III)hydroxamate [cytosol] + hydron [cytosol] + phosphate [cytosol]
   Genes: IGPJAEPD_00148 and IGPJAEPD_00149 and IGPJAEPD_00150

34. Fe(III)hydroxamate unloaded secretion
   Fe(III)hydoxamate, unloaded [cytosol] + hydron [periplasm] → Fe(III)hydoxamate, unloaded [periplasm] + hydron [cytosol]

35. Ferric 2,3-dihydroxybenzoylserine transport via ton system (extracellular)
   Ferric 2,3-dihydroxybenzoylserine [extracellular space] + hydron [periplasm] → Ferric 2,3-dihydroxybenzoylserine [periplasm] + hydron [cytosol]
   Genes: (IGPJAEPD_01404 and IGPJAEPD_03158 and IGPJAEPD_03159 and IGPJAEPD_00956) or (IGPJAEPD_01404 and IGPJAEPD_03158 and IGPJAEPD_03159 and IGPJAEPD_02306)

36. Ferroxamine transport via ton system (extracellular)
   Generic ferrioxamine-Fe-III [extracellular space] + hydron [periplasm] → Generic ferrioxamine-Fe-III [periplasm] + hydron [cytosol]
   Genes: IGPJAEPD_00147 and IGPJAEPD_01404 and IGPJAEPD_03158 and IGPJAEPD_03159

37. Ferroxamine transport via ABC system (periplasm)
   ATP(4-) [cytosol] + Generic ferrioxamine-Fe-III [periplasm] + H2O [cytosol] → ADP(3-) [cytosol] + Generic ferrioxamine-Fe-III [cytosol] + hydron [cytosol] + phosphate [cytosol]
   Genes: IGPJAEPD_00149 and IGPJAEPD_00150 and IGPJAEPD_00148

38. 2,3-diaminopropionate transport in via proton symport
   2,3-diaminopropionate [periplasm] + hydron [periplasm] → 2,3-diaminopropionate [cytosol] + hydron [cytosol]

39. Fusidic acid transport via TolC system
   Fusidic acid [periplasm] + hydron [periplasm] → Fusidic acid [extracellular space] + hydron [cytosol]
   Genes: (IGPJAEPD_00551 and IGPJAEPD_03185 and IGPJAEPD_00550) or (IGPJAEPD_00551 and IGPJAEPD_03185 and IGPJAEPD_02626)

40. Fusidic acid transport via diffusion (extracellular to periplasm)
   Fusidic acid [extracellular space] ⇌ Fusidic acid [periplasm]
   Genes: IGPJAEPD_02367 or IGPJAEPD_01080 or IGPJAEPD_01530 or IGPJAEPD_00240

41. Indole transport via proton symport, irreversible (periplasm)
   hydron [periplasm] + 3H-indole [periplasm] → hydron [cytosol] + 3H-indole [cytosol]
   Genes: IGPJAEPD_03307

42. 1-O-methyl-Beta-D-glucuronate transport via proton symport (periplasm)
   hydron [periplasm] + 1-O-methyl-Beta-D-glucuronate [periplasm] → hydron [cytosol] + 1-O-methyl-Beta-D-glucuronate [cytosol]
   Genes: IGPJAEPD_01771

43. Nitrate reductase (Menaquinol-8) (periplasm)
   menaquinol-8 [cytosol] + nitrate [periplasm] → H2O [periplasm] + menaquinone-8 [cytosol] + nitrite [periplasm]
   Genes: IGPJAEPD_02357 and IGPJAEPD_02354 and IGPJAEPD_02353

44. L-ascorbate transport via PEP:Pyr PTS (periplasm)
   L-ascorbic acid [periplasm] + phosphonatoenolpyruvate [cytosol] → L-ascorbate-6-phosphate [cytosol] + pyruvate [cytosol]
   Genes: IGPJAEPD_04360 and IGPJAEPD_04358 and IGPJAEPD_02571 and IGPJAEPD_02572 and IGPJAEPD_04359

45. Maltotriose transport via diffusion (extracellular to periplasm) irreversible
   Maltotriose [extracellular space] → Maltotriose [periplasm]
   Genes: IGPJAEPD_04192

46. Maltotriose transport via ABC system (periplasm)
   ATP(4-) [cytosol] + H2O [cytosol] + Maltotriose [periplasm] → ADP(3-) [cytosol] + hydron [cytosol] + Maltotriose [cytosol] + phosphate [cytosol]
   Genes: IGPJAEPD_04189 and IGPJAEPD_04191 and IGPJAEPD_04188 and IGPJAEPD_04187

47. MaltotetraoseMaltotriose transport via diffusion (extracellular to periplasm) irreversible
   Maltotetraose [extracellular space] → Maltotetraose [periplasm]
   Genes: IGPJAEPD_04192

48. Maltotetraose transport via ABC system (periplasm)
   ATP(4-) [cytosol] + H2O [cytosol] + Maltotetraose [periplasm] → ADP(3-) [cytosol] + hydron [cytosol] + Maltotetraose [cytosol] + phosphate [cytosol]
   Genes: IGPJAEPD_04188 and IGPJAEPD_04187 and IGPJAEPD_04189 and IGPJAEPD_04191

49. MaltopentaoseMaltotriose transport via diffusion (extracellular to periplasm) irreversible
   Maltopentaose [extracellular space] → Maltopentaose [periplasm]
   Genes: IGPJAEPD_04192

50. Maltopentaose transport via ABC system (periplasm)
   ATP(4-) [cytosol] + H2O [cytosol] + Maltopentaose [periplasm] → ADP(3-) [cytosol] + hydron [cytosol] + Maltopentaose [cytosol] + phosphate [cytosol]
   Genes: IGPJAEPD_04191 and IGPJAEPD_04187 and IGPJAEPD_04188 and IGPJAEPD_04189

51. Thiosulfate transport via diffusion (extracellular to periplasm)
   Thiosulfate [extracellular space] ⇌ Thiosulfate [periplasm]
   Genes: IGPJAEPD_00240 or IGPJAEPD_01080 or IGPJAEPD_01530 or IGPJAEPD_02367

52. Thiosulfate transport via ABC system (periplasm)
   ATP(4-) [cytosol] + H2O [cytosol] + Thiosulfate [periplasm] → ADP(3-) [cytosol] + hydron [cytosol] + phosphate [cytosol] + Thiosulfate [cytosol]
   Genes: (IGPJAEPD_02579 and IGPJAEPD_02578 and IGPJAEPD_02580 and IGPJAEPD_04072) or (IGPJAEPD_02578 and IGPJAEPD_02581 and IGPJAEPD_02580 and IGPJAEPD_02579)

53. Lipid (cold) A transport via ABC system (periplasm)
   ATP(4-) [cytosol] + H2O [cytosol] + Cold adapted KDO(2)-lipid (A) [cytosol] → ADP(3-) [cytosol] + hydron [cytosol] + Cold adapted KDO(2)-lipid (A) [periplasm] + phosphate [cytosol]
   Genes: IGPJAEPD_01065

54. Cold lipid A transport via ABC system (periplasm to extracellular)
   ATP(4-) [cytosol] + H2O [cytosol] + Cold adapted KDO(2)-lipid (A) [periplasm] → ADP(3-) [cytosol] + hydron [cytosol] + Cold adapted KDO(2)-lipid (A) [extracellular space] + phosphate [cytosol]
   Genes: IGPJAEPD_04426 and IGPJAEPD_04425 and IGPJAEPD_03345 and IGPJAEPD_03347 and IGPJAEPD_03346 and IGPJAEPD_00051 and IGPJAEPD_00732

55. D-methionine transport via diffusion (extracellular to periplasm)
   D-Methionine [extracellular space] ⇌ D-Methionine [periplasm]
   Genes: IGPJAEPD_00240 or IGPJAEPD_01080 or IGPJAEPD_01530 or IGPJAEPD_02367

56. D-methionine transport via ABC system (periplasm)
   ATP(4-) [cytosol] + H2O [cytosol] + D-Methionine [periplasm] → ADP(3-) [cytosol] + hydron [cytosol] + D-Methionine [cytosol] + phosphate [cytosol]
   Genes: IGPJAEPD_00196 and IGPJAEPD_00197 and IGPJAEPD_00195

57. O16 antigen (flippase, cytoplasm to periplasm)
   O16 antigen undecaprenyl diphosphate [cytosol] → O16 antigen undecaprenyl diphosphate [periplasm]
   Genes: IGPJAEPD_02187

58. 1,4-alpha-D-glucan transport via diffusion (extracellular to periplasm) irreversible
   1,4-alpha-D-glucan [extracellular space] → 1,4-alpha-D-glucan [periplasm]
   Genes: IGPJAEPD_04192

59. 1,4-alpha-D-glucan transport via ABC system (periplasm)
   1,4-alpha-D-glucan [periplasm] + ATP(4-) [cytosol] + H2O [cytosol] → 1,4-alpha-D-glucan [cytosol] + ADP(3-) [cytosol] + hydron [cytosol] + phosphate [cytosol]
   Genes: IGPJAEPD_04187 and IGPJAEPD_04189 and IGPJAEPD_04191 and IGPJAEPD_04188

60. LalaDgluMdapDala (pentapeptide) transport via diffusion (extracellular to periplasm)
   L-alanine-D-glutamate-meso-2,6-diaminoheptanedioate-D-alanine [extracellular space] ⇌ L-alanine-D-glutamate-meso-2,6-diaminoheptanedioate-D-alanine [periplasm]
   Genes: IGPJAEPD_00240 or IGPJAEPD_01080 or IGPJAEPD_01530 or IGPJAEPD_02367

61. Tetrapeptide (LalaDgluMdapDala) transport via ABC system (periplasm)
   L-alanine-D-glutamate-meso-2,6-diaminoheptanedioate-D-alanine [periplasm] + ATP(4-) [cytosol] + H2O [cytosol] → L-alanine-D-glutamate-meso-2,6-diaminoheptanedioate-D-alanine [cytosol] + ADP(3-) [cytosol] + hydron [cytosol] + phosphate [cytosol]
   Genes: (IGPJAEPD_01395 and IGPJAEPD_01399 and IGPJAEPD_01396 and IGPJAEPD_01397 and IGPJAEPD_01398) or (IGPJAEPD_02329 and IGPJAEPD_02332 and IGPJAEPD_02330 and IGPJAEPD_02331)

62. LalaDgluMdap (tripeptide) transport via diffusion (extracellular to periplasm)
   L-alanine-D-glutamate-meso-2,6-diaminoheptanedioate [extracellular space] ⇌ L-alanine-D-glutamate-meso-2,6-diaminoheptanedioate [periplasm]
   Genes: IGPJAEPD_00240 or IGPJAEPD_01080 or IGPJAEPD_01530 or IGPJAEPD_02367

63. Tripeptide (LalaDgluMdap) transport via ABC system (periplasm)
   L-alanine-D-glutamate-meso-2,6-diaminoheptanedioate [periplasm] + ATP(4-) [cytosol] + H2O [cytosol] → L-alanine-D-glutamate-meso-2,6-diaminoheptanedioate [cytosol] + ADP(3-) [cytosol] + hydron [cytosol] + phosphate [cytosol]
   Genes: (IGPJAEPD_01397 and IGPJAEPD_01399 and IGPJAEPD_01396 and IGPJAEPD_01484 and IGPJAEPD_01398) or (IGPJAEPD_02329 and IGPJAEPD_02332 and IGPJAEPD_02330 and IGPJAEPD_02331) or (IGPJAEPD_01397 and IGPJAEPD_01399 and IGPJAEPD_01398 and IGPJAEPD_01396 and IGPJAEPD_01395)

64. GlcNAc-anhMurNAc transport via diffusion (extracellular to periplasm)
   N-Acetyl-D-glucosamine(anhydrous)N-Acetylmuramic acid [extracellular space] ⇌ N-Acetyl-D-glucosamine(anhydrous)N-Acetylmuramic acid [periplasm]
   Genes: IGPJAEPD_00240 or IGPJAEPD_01080 or IGPJAEPD_01530 or IGPJAEPD_02367

65. Transport (cytoplasm to periplasm)
   Undecaprenyl phosphate-4-amino-4-deoxy-L-arabinose [cytosol] → Undecaprenyl phosphate-4-amino-4-deoxy-L-arabinose [periplasm]
   Genes: IGPJAEPD_02412 and IGPJAEPD_02411

66. 2-Acyl-sn-glycero-3-phosphoethanolamine (n-C12:0) transporter via facilitated diffusion (periplasm)
   2-Acyl-sn-glycero-3-phosphoethanolamine (n-C12:0) [periplasm] → 2-Acyl-sn-glycero-3-phosphoethanolamine (n-C12:0) [cytosol]
   Genes: IGPJAEPD_02992

67. 2-Acyl-sn-glycero-3-phosphatidate (n-C12:0) transporter via facilitated diffusion (periplasm)
   2-dodecanoyl-sn-glycerol 3-phosphate [periplasm] → 2-dodecanoyl-sn-glycerol 3-phosphate [cytosol]
   Genes: IGPJAEPD_02992

68. 2-Acyl-sn-glycero-3-phosphoglycerol (n-C18:0) transporter via facilitated diffusion (periplasm)
   2-Acyl-sn-glycero-3-phosphoglycerol (n-C18:0) [periplasm] → 2-Acyl-sn-glycero-3-phosphoglycerol (n-C18:0) [cytosol]
   Genes: IGPJAEPD_02992

69. 2-Acyl-sn-glycero-3-phosphoglycerol (n-C14:1) transporter via facilitated diffusion (periplasm)
   2-Acyl-sn-glycero-3-phosphoglycerol (n-C14:1) [periplasm] → 2-Acyl-sn-glycero-3-phosphoglycerol (n-C14:1) [cytosol]
   Genes: IGPJAEPD_02992

70. 2-Acyl-sn-glycero-3-phosphoglycerol (n-C16:1) transporter via facilitated diffusion (periplasm)
   2-Acyl-sn-glycero-3-phosphoglycerol (n-C16:1) [periplasm] → 2-Acyl-sn-glycero-3-phosphoglycerol (n-C16:1) [cytosol]
   Genes: IGPJAEPD_02992

71. 2-Acyl-sn-glycero-3-phosphoglycerol (n-C18:1) transporter via facilitated diffusion (periplasm)
   2-Acyl-sn-glycero-3-phosphoglycerol (n-C18:1) [periplasm] → 2-Acyl-sn-glycero-3-phosphoglycerol (n-C18:1) [cytosol]
   Genes: IGPJAEPD_02992

72. Phosphatidylglycerol transport via ABC system (n-C16:1, periplasm)
   ATP(4-) [cytosol] + H2O [cytosol] + Phosphatidylglycerol (dihexadec-9-enoyl, n-C16:1) [cytosol] → ADP(3-) [cytosol] + hydron [cytosol] + Phosphatidylglycerol (dihexadec-9-enoyl, n-C16:1) [periplasm] + phosphate [cytosol]
   Genes: IGPJAEPD_01065

73. Phosphatidylglycerophosphate transport via ABC system (n-C12:0, periplasm)
   ATP(4-) [cytosol] + H2O [cytosol] + Phosphatidylglycerophosphate (didodecanoyl, n-C12:0) [cytosol] → ADP(3-) [cytosol] + hydron [cytosol] + Phosphatidylglycerophosphate (didodecanoyl, n-C12:0) [periplasm] + phosphate [cytosol]
   Genes: IGPJAEPD_01065

74. Phosphatidylglycerophosphate transport via ABC system (n-C16:1, periplasm)
   ATP(4-) [cytosol] + H2O [cytosol] + Phosphatidylglycerophosphate (dihexadec-9-enoyl, n-C16:1) [cytosol] → ADP(3-) [cytosol] + hydron [cytosol] + Phosphatidylglycerophosphate (dihexadec-9-enoyl, n-C16:1) [periplasm] + phosphate [cytosol]
   Genes: IGPJAEPD_01065

75. Phosphatidylglycerophosphate transport via ABC system (n-C18:1, periplasm)
   ATP(4-) [cytosol] + H2O [cytosol] + Phosphatidylglycerophosphate (dioctadec-11-enoyl, n-C18:1) [cytosol] → ADP(3-) [cytosol] + hydron [cytosol] + Phosphatidylglycerophosphate (dioctadec-11-enoyl, n-C18:1) [periplasm] + phosphate [cytosol]
   Genes: IGPJAEPD_01065

76. Phosphatidate transport via ABC system (n-C12:0, periplasm)
   ATP(4-) [cytosol] + H2O [cytosol] + 1,2-didodecanoyl-sn-glycerol 3-phosphate [cytosol] → ADP(3-) [cytosol] + hydron [cytosol] + 1,2-didodecanoyl-sn-glycerol 3-phosphate [periplasm] + phosphate [cytosol]
   Genes: IGPJAEPD_01065

77. Phosphatidate transport via ABC system (n-C18:1, periplasm)
   ATP(4-) [cytosol] + H2O [cytosol] + 1,2-dioctadec-11-enoyl-sn-glycerol 3-phosphate [cytosol] → ADP(3-) [cytosol] + hydron [cytosol] + 1,2-dioctadec-11-enoyl-sn-glycerol 3-phosphate [periplasm] + phosphate [cytosol]
   Genes: IGPJAEPD_01065

78. 2-Acyl-sn-glycero-3-phosphoglycerol (n-C14:0) transporter via facilitated diffusion (periplasm)
   2-Acyl-sn-glycero-3-phosphoglycerol (n-C14:0) [periplasm] → 2-Acyl-sn-glycero-3-phosphoglycerol (n-C14:0) [cytosol]
   Genes: IGPJAEPD_02992

79. 2-Acyl-sn-glycero-3-phosphoglycerol (n-C16:0) transporter via facilitated diffusion (periplasm)
   2-Acyl-sn-glycero-3-phosphoglycerol (n-C16:0) [periplasm] → 2-Acyl-sn-glycero-3-phosphoglycerol (n-C16:0) [cytosol]
   Genes: IGPJAEPD_02992

80. Phosphatidylglycerol transport via ABC system (n-C16:0, periplasm)
   ATP(4-) [cytosol] + H2O [cytosol] + Phosphatidylglycerol (dihexadecanoyl, n-C16:0) [cytosol] → ADP(3-) [cytosol] + hydron [cytosol] + Phosphatidylglycerol (dihexadecanoyl, n-C16:0) [periplasm] + phosphate [cytosol]
   Genes: IGPJAEPD_01065

81. Phosphatidylglycerophosphate transport via ABC system (n-C14:0, periplasm)
   ATP(4-) [cytosol] + H2O [cytosol] + Phosphatidylglycerophosphate (ditetradecanoyl, n-C14:0) [cytosol] → ADP(3-) [cytosol] + hydron [cytosol] + Phosphatidylglycerophosphate (ditetradecanoyl, n-C14:0) [periplasm] + phosphate [cytosol]
   Genes: IGPJAEPD_01065

82. Maltohexaose transport via diffusion (extracellular to periplasm) irreversible
   Maltohexaose [extracellular space] → Maltohexaose [periplasm]
   Genes: IGPJAEPD_04192

83. Maltohexaose transport via ABC system (periplasm)
   ATP(4-) [cytosol] + H2O [cytosol] + Maltohexaose [periplasm] → ADP(3-) [cytosol] + hydron [cytosol] + Maltohexaose [cytosol] + phosphate [cytosol]
   Genes: IGPJAEPD_04189 and IGPJAEPD_04187 and IGPJAEPD_04188 and IGPJAEPD_04191

84. 2,3-diaminopropionate transport via diffusion
   2,3-diaminopropionate [extracellular space] ⇌ 2,3-diaminopropionate [periplasm]
   Genes: IGPJAEPD_00240 or IGPJAEPD_01080 or IGPJAEPD_01530 or IGPJAEPD_02367

85. Murein polymerizing transglycosylase
   2 undecaprenyldiphospho-N-acetyl-(N-acetylglucosaminyl)muramoyl-L-alanyl-D-gamma-glutamyl-meso-2,6-diaminopimeloyl-D-alanyl-D-alanine(4-) [cytosol] → 2 hydron [cytosol] + Two linked disacharide pentapeptide murein units (uncrosslinked, middle of chain) [periplasm] + 2 ditrans,polycis-undecaprenyl diphosphate(3-) [cytosol]
   Genes: (IGPJAEPD_01219 and IGPJAEPD_00085 and IGPJAEPD_03354) or (IGPJAEPD_03543 and IGPJAEPD_01219 and IGPJAEPD_00085) or (IGPJAEPD_02678 and IGPJAEPD_01219 and IGPJAEPD_00085) or (IGPJAEPD_00146 and IGPJAEPD_01219 and IGPJAEPD_00085)

86. Murein polymerizing transglycosylase 2 (three linked units)
   Two linked disacharide pentapeptide murein units (uncrosslinked, middle of chain) [periplasm] + undecaprenyldiphospho-N-acetyl-(N-acetylglucosaminyl)muramoyl-L-alanyl-D-gamma-glutamyl-meso-2,6-diaminopimeloyl-D-alanyl-D-alanine(4-) [cytosol] → hydron [cytosol] + Three linked disacharide pentapeptide murein units (uncrosslinked, middle of chain) [periplasm] + ditrans,polycis-undecaprenyl diphosphate(3-) [cytosol]
   Genes: (IGPJAEPD_00146 and IGPJAEPD_01219 and IGPJAEPD_00085) or (IGPJAEPD_01219 and IGPJAEPD_00085 and IGPJAEPD_03354) or (IGPJAEPD_03543 and IGPJAEPD_01219 and IGPJAEPD_00085) or (IGPJAEPD_02678 and IGPJAEPD_01219 and IGPJAEPD_00085)

87. glucose transport via diffusion (extracellular to periplasm)
   D-glucopyranose [extracellular space] ⇌ D-glucopyranose [periplasm]
   Genes: IGPJAEPD_00240 or IGPJAEPD_01080 or IGPJAEPD_01530 or IGPJAEPD_02367

88. Core oligosaccharide lipid A transport via ABC system (periplasm)
   ATP(4-) [cytosol] + Core oligosaccharide lipid A [cytosol] + H2O [cytosol] → ADP(3-) [cytosol] + Core oligosaccharide lipid A [periplasm] + hydron [cytosol] + phosphate [cytosol]
   Genes: IGPJAEPD_01065

89. Core oligosaccharide lipid A transport via ABC system (periplasm to extracellular)
   ATP(4-) [cytosol] + Core oligosaccharide lipid A [periplasm] + H2O [cytosol] → ADP(3-) [cytosol] + Core oligosaccharide lipid A [extracellular space] + hydron [cytosol] + phosphate [cytosol]
   Genes: IGPJAEPD_00732 and IGPJAEPD_03346 and IGPJAEPD_04426 and IGPJAEPD_03347 and IGPJAEPD_03345 and IGPJAEPD_00051 and IGPJAEPD_04425

90. Phosphatidylethanolamine transport via ABC system (n-C14:1, periplasm)
   ATP(4-) [cytosol] + H2O [cytosol] + Phosphatidylethanolamine (ditetradec-7-enoyl, n-C14:1) [cytosol] → ADP(3-) [cytosol] + hydron [cytosol] + Phosphatidylethanolamine (ditetradec-7-enoyl, n-C14:1) [periplasm] + phosphate [cytosol]
   Genes: IGPJAEPD_01065

91. Phosphatidylethanolamine transport via ABC system (n-C16:1, periplasm)
   ATP(4-) [cytosol] + H2O [cytosol] + Phosphatidylethanolamine (dihexadec-9enoyl, n-C16:1) [cytosol] → ADP(3-) [cytosol] + hydron [cytosol] + Phosphatidylethanolamine (dihexadec-9enoyl, n-C16:1) [periplasm] + phosphate [cytosol]
   Genes: IGPJAEPD_01065

92. Phosphatidylglycerol transport via ABC system (n-C14:0, periplasm)
   ATP(4-) [cytosol] + H2O [cytosol] + Phosphatidylglycerol (ditetradecanoyl, n-C14:0) [cytosol] → ADP(3-) [cytosol] + hydron [cytosol] + Phosphatidylglycerol (ditetradecanoyl, n-C14:0) [periplasm] + phosphate [cytosol]
   Genes: IGPJAEPD_01065

93. Phosphatidylglycerol transport via ABC system (n-C14:1, periplasm)
   ATP(4-) [cytosol] + H2O [cytosol] + Phosphatidylglycerol (ditetradec-7-enoyl, n-C14:1) [cytosol] → ADP(3-) [cytosol] + hydron [cytosol] + Phosphatidylglycerol (ditetradec-7-enoyl, n-C14:1) [periplasm] + phosphate [cytosol]
   Genes: IGPJAEPD_01065

94. Phosphatidylglycerol transport via ABC system (n-C18:0, periplasm)
   ATP(4-) [cytosol] + H2O [cytosol] + Phosphatidylglycerol (dioctadecanoyl, n-C18:0) [cytosol] → ADP(3-) [cytosol] + hydron [cytosol] + Phosphatidylglycerol (dioctadecanoyl, n-C18:0) [periplasm] + phosphate [cytosol]
   Genes: IGPJAEPD_01065

95. Phosphatidylglycerol transport via ABC system (n-C18:1, periplasm)
   ATP(4-) [cytosol] + H2O [cytosol] + Phosphatidylglycerol (dioctadec-11-enoyl, n-C18:1) [cytosol] → ADP(3-) [cytosol] + hydron [cytosol] + Phosphatidylglycerol (dioctadec-11-enoyl, n-C18:1) [periplasm] + phosphate [cytosol]
   Genes: IGPJAEPD_01065

96. Phosphatidylglycerophosphate transport via ABC system (n-C14:1, periplasm)
   ATP(4-) [cytosol] + H2O [cytosol] + Phosphatidylglycerophosphate (ditetradec-7-enoyl, n-C14:1) [cytosol] → ADP(3-) [cytosol] + hydron [cytosol] + Phosphatidylglycerophosphate (ditetradec-7-enoyl, n-C14:1) [periplasm] + phosphate [cytosol]
   Genes: IGPJAEPD_01065

97. Phosphatidylglycerophosphate transport via ABC system (n-C16:0, periplasm)
   ATP(4-) [cytosol] + H2O [cytosol] + Phosphatidylglycerophosphate (dihexadecanoyl, n-C16:0) [cytosol] → ADP(3-) [cytosol] + hydron [cytosol] + Phosphatidylglycerophosphate (dihexadecanoyl, n-C16:0) [periplasm] + phosphate [cytosol]
   Genes: IGPJAEPD_01065

98. Phosphatidylglycerophosphate transport via ABC system (n-C18:0, periplasm)
   ATP(4-) [cytosol] + H2O [cytosol] + Phosphatidylglycerophosphate (dioctadecanoyl, n-C18:0) [cytosol] → ADP(3-) [cytosol] + hydron [cytosol] + Phosphatidylglycerophosphate (dioctadecanoyl, n-C18:0) [periplasm] + phosphate [cytosol]
   Genes: IGPJAEPD_01065

99. Phosphatidylglycerol transport via ABC system (n-C12:0, periplasm)
   ATP(4-) [cytosol] + H2O [cytosol] + Phosphatidylglycerol (didodecanoyl, n-C12:0) [cytosol] → ADP(3-) [cytosol] + hydron [cytosol] + Phosphatidylglycerol (didodecanoyl, n-C12:0) [periplasm] + phosphate [cytosol]
   Genes: IGPJAEPD_01065

100. Phosphatidylethanolamine transport via ABC system (n-C14:0, periplasm)
   ATP(4-) [cytosol] + H2O [cytosol] + Phosphatidylethanolamine (ditetradecanoyl, n-C14:0) [cytosol] → ADP(3-) [cytosol] + hydron [cytosol] + Phosphatidylethanolamine (ditetradecanoyl, n-C14:0) [periplasm] + phosphate [cytosol]
   Genes: IGPJAEPD_01065

101. 2-Acyl-sn-glycero-3-phosphoethanolamine (n-C14:1) transporter via facilitated diffusion (periplasm)
   2-Acyl-sn-glycero-3-phosphoethanolamine (n-C14:1) [periplasm] → 2-Acyl-sn-glycero-3-phosphoethanolamine (n-C14:1) [cytosol]
   Genes: IGPJAEPD_02992

102. 2-Acyl-sn-glycero-3-phosphoethanolamine (n-C16:1) transporter via facilitated diffusion (periplasm)
   2-Acyl-sn-glycero-3-phosphoethanolamine (n-C16:1) [periplasm] → 2-Acyl-sn-glycero-3-phosphoethanolamine (n-C16:1) [cytosol]
   Genes: IGPJAEPD_02992

103. 2-Acyl-sn-glycero-3-phosphatidate (n-C16:1) transporter via facilitated diffusion (periplasm)
   2-hexadec-9-enoyl-sn-glycerol 3-phosphate [periplasm] → 2-hexadec-9-enoyl-sn-glycerol 3-phosphate [cytosol]
   Genes: IGPJAEPD_02992

104. 2-Acyl-sn-glycero-3-phosphatidate (n-C18:1) transporter via facilitated diffusion (periplasm)
   2-octadec-11-enoyl-sn-glycerol 3-phosphate [periplasm] → 2-octadec-11-enoyl-sn-glycerol 3-phosphate [cytosol]
   Genes: IGPJAEPD_02992

105. 2-Acyl-sn-glycero-3-phosphoglycerol (n-C12:0) transporter via facilitated diffusion (periplasm)
   2-Acyl-sn-glycero-3-phosphoglycerol (n-C12:0) [periplasm] → 2-Acyl-sn-glycero-3-phosphoglycerol (n-C12:0) [cytosol]
   Genes: IGPJAEPD_02992

106. Phosphatidate transport via ABC system (n-C14:1, periplasm)
   ATP(4-) [cytosol] + H2O [cytosol] + 1,2-ditetradec-7-enoyl-sn-glycerol 3-phosphate [cytosol] → ADP(3-) [cytosol] + hydron [cytosol] + 1,2-ditetradec-7-enoyl-sn-glycerol 3-phosphate [periplasm] + phosphate [cytosol]
   Genes: IGPJAEPD_01065

107. Phosphatidate transport via ABC system (n-C16:1, periplasm)
   ATP(4-) [cytosol] + H2O [cytosol] + 1,2-dihexadec-9-enoyl-sn-glycerol 3-phosphate [cytosol] → ADP(3-) [cytosol] + hydron [cytosol] + 1,2-dihexadec-9-enoyl-sn-glycerol 3-phosphate [periplasm] + phosphate [cytosol]
   Genes: IGPJAEPD_01065

108. Phosphatidate transport via ABC system (n-C18:0, periplasm)
   ATP(4-) [cytosol] + H2O [cytosol] + 1,2-dioctadecanoyl-sn-glycerol 3-phosphate [cytosol] → ADP(3-) [cytosol] + hydron [cytosol] + 1,2-dioctadecanoyl-sn-glycerol 3-phosphate [periplasm] + phosphate [cytosol]
   Genes: IGPJAEPD_01065

109. Phosphatidylethanolamine transport via ABC system (n-C12:0, periplasm)
   ATP(4-) [cytosol] + H2O [cytosol] + Phosphatidylethanolamine (didodecanoyl, n-C12:0) [cytosol] → ADP(3-) [cytosol] + hydron [cytosol] + Phosphatidylethanolamine (didodecanoyl, n-C12:0) [periplasm] + phosphate [cytosol]
   Genes: IGPJAEPD_01065

110. DsbA protein reoxidation reaction (aerobic)
   Periplasmic protein disulfide isomerase I (reduced) [periplasm] + ubiquinone-8 [cytosol] → Periplasmic protein disulfide isomerase I (oxidized) [periplasm] + ubiquinol-8 [cytosol]
   Genes: IGPJAEPD_01331 and IGPJAEPD_04011

111. Thiol:disulfide reductase (DsbC)
   Protein disulfide isomerase II (oxidized) [periplasm] + Fused thiol:disulfide interchange protein (reduced) [cytosol] → Protein disulfide isomerase II (reduced) [periplasm] + Fused thiol:disulfide interchange protein (oxidized) [cytosol]
   Genes: IGPJAEPD_03050 and IGPJAEPD_04299

112. 2-Acyl-sn-glycero-3-phosphoethanolamine (n-C18:1) transporter via facilitated diffusion (periplasm)
   2-Acyl-sn-glycero-3-phosphoethanolamine (n-C18:1) [periplasm] → 2-Acyl-sn-glycero-3-phosphoethanolamine (n-C18:1) [cytosol]
   Genes: IGPJAEPD_02992

113. 2-Acyl-sn-glycero-3-phosphatidate (n-C14:0) transporter via facilitated diffusion (periplasm)
   2-tetradecanoyl-sn-glycerol 3-phosphate [periplasm] → 2-tetradecanoyl-sn-glycerol 3-phosphate [cytosol]
   Genes: IGPJAEPD_02992

114. 2-Acyl-sn-glycero-3-phosphatidate (n-C16:0) transporter via facilitated diffusion (periplasm)
   2-hexadecanoyl-sn-glycerol 3-phosphate [periplasm] → 2-hexadecanoyl-sn-glycerol 3-phosphate [cytosol]
   Genes: IGPJAEPD_02992

115. 2-Acyl-sn-glycero-3-phosphatidate (n-C18:0) transporter via facilitated diffusion (periplasm)
   2-octadecanoyl-sn-glycerol 3-phosphate [periplasm] → 2-octadecanoyl-sn-glycerol 3-phosphate [cytosol]
   Genes: IGPJAEPD_02992

116. 2-Acyl-sn-glycero-3-phosphatidate (n-C14:1) transporter via facilitated diffusion (periplasm)
   2-tetradec-7-enoyl-sn-glycerol 3-phosphate [periplasm] → 2-tetradec-7-enoyl-sn-glycerol 3-phosphate [cytosol]
   Genes: IGPJAEPD_02992

117. Phosphatidylethanolamine transport via ABC system (n-C18:1, periplasm)
   ATP(4-) [cytosol] + H2O [cytosol] + Phosphatidylethanolamine (dioctadec-11-enoyl, n-C18:1) [cytosol] → ADP(3-) [cytosol] + hydron [cytosol] + Phosphatidylethanolamine (dioctadec-11-enoyl, n-C18:1) [periplasm] + phosphate [cytosol]
   Genes: IGPJAEPD_01065

118. Thiol:disulfide reductase (DsbG)
   Fused thiol:disulfide interchange protein (reduced) [cytosol] + Periplasmic disulfide isomerase/thiol-disulphide oxidase (oxidized) [periplasm] → Fused thiol:disulfide interchange protein (oxidized) [cytosol] + Periplasmic disulfide isomerase/thiol-disulphide oxidase (reduced) [periplasm]
   Genes: IGPJAEPD_00695 and IGPJAEPD_04299

119. Arabinose modified core oligosaccharide lipid A transport via ABC system (periplasm to extracellular)
   4-Amino-4-deoxy-L-arabinose modified core oligosaccharide lipid A [periplasm] + ATP(4-) [cytosol] + H2O [cytosol] → 4-Amino-4-deoxy-L-arabinose modified core oligosaccharide lipid A [extracellular space] + ADP(3-) [cytosol] + hydron [cytosol] + phosphate [cytosol]
   Genes: IGPJAEPD_04426 and IGPJAEPD_04425 and IGPJAEPD_03345 and IGPJAEPD_03347 and IGPJAEPD_03346 and IGPJAEPD_00051 and IGPJAEPD_00732

120. Enterobacterial common antigen (x4) core oligosaccharide lipid A transport via ABC system (periplasm to extracellular)
   ATP(4-) [cytosol] + (enterobacterial common antigen)x4 core oligosaccharide lipid A [periplasm] + H2O [cytosol] → ADP(3-) [cytosol] + (enterobacterial common antigen)x4 core oligosaccharide lipid A [extracellular space] + hydron [cytosol] + phosphate [cytosol]
   Genes: IGPJAEPD_04426 and IGPJAEPD_04425 and IGPJAEPD_03345 and IGPJAEPD_03347 and IGPJAEPD_03346 and IGPJAEPD_00051 and IGPJAEPD_00732

121. Core oligosaccharide lipid A diphosphate transport via ABC system (periplasm to extracellular)
   ATP(4-) [cytosol] + Core oligosaccharide lipid A diphosphate [periplasm] + H2O [cytosol] → ADP(3-) [cytosol] + Core oligosaccharide lipid A diphosphate [extracellular space] + hydron [cytosol] + phosphate [cytosol]
   Genes: IGPJAEPD_04426 and IGPJAEPD_04425 and IGPJAEPD_03345 and IGPJAEPD_03347 and IGPJAEPD_03346 and IGPJAEPD_00051 and IGPJAEPD_00732

122. 23dhbsz3 Fe III transport via ABC system periplasm
   ATP(4-) [cytosol] + 2-3-dihydroxybenzoylserine trimer-Fe-III [periplasm] + H2O [cytosol] → ADP(3-) [cytosol] + 2-3-dihydroxybenzoylserine trimer-Fe-III [cytosol] + hydron [cytosol] + phosphate [cytosol]
   Genes: IGPJAEPD_00678 and IGPJAEPD_00679 and IGPJAEPD_00680 and IGPJAEPD_00682

123. FAD transporter, periplasm
   FAD [cytosol] → FAD [periplasm]
   Genes: IGPJAEPD_02135

124. Transport of poly-?-1,6-N-acetyl-D-glucosamine (poly-?-1,6-N-acetyl-D-glucosamine synthase)
   Poly-?-1,6-N-acetyl-D-glucosamine [cytosol] → Poly-?-1,6-N-acetyl-D-glucosamine [periplasm]
   Genes: IGPJAEPD_01174 and IGPJAEPD_01175

125. FAD transport, outer membrane
   FAD [periplasm] ⇌ FAD [extracellular space]
   Genes: IGPJAEPD_00240 or IGPJAEPD_02367 or IGPJAEPD_01530 or IGPJAEPD_01080

126. 1-O-methyl-Beta-D-glucuronate via diffusion (extracellular)
   1-O-methyl-Beta-D-glucuronate [extracellular space] ⇌ 1-O-methyl-Beta-D-glucuronate [periplasm]
   Genes: IGPJAEPD_01530 or IGPJAEPD_00240 or IGPJAEPD_02367 or IGPJAEPD_01080

127. FMN transporter, periplasm
   FMN [cytosol] → FMN [periplasm]
   Genes: IGPJAEPD_02135

128. FMN transport, outer membrane
   FMN [periplasm] ⇌ FMN [extracellular space]
   Genes: IGPJAEPD_01080 or IGPJAEPD_00240 or IGPJAEPD_02367 or IGPJAEPD_01530

129. manganese transport in via permease (no H+)
   manganese(2+) [cytosol] → manganese(2+) [periplasm]
   Genes: IGPJAEPD_01978

130. O16 antigen (x4) core oligosaccharide lipid A transport via ABC system (periplasm to extracellular)
   ATP(4-) [cytosol] + H2O [cytosol] + (O16 antigen)x4 core oligosaccharide lipid A [periplasm] → ADP(3-) [cytosol] + hydron [cytosol] + (O16 antigen)x4 core oligosaccharide lipid A [extracellular space] + phosphate [cytosol]
   Genes: IGPJAEPD_04426 and IGPJAEPD_04425 and IGPJAEPD_03345 and IGPJAEPD_03347 and IGPJAEPD_03346 and IGPJAEPD_00051 and IGPJAEPD_00732

131. Phosphoethanolamine lipid A transport via ABC system (periplasm to extracellular)
   ATP(4-) [cytosol] + Phosphoethanolamine KDO(2)-lipid (A) [periplasm] + H2O [cytosol] → ADP(3-) [cytosol] + Phosphoethanolamine KDO(2)-lipid (A) [extracellular space] + hydron [cytosol] + phosphate [cytosol]
   Genes: IGPJAEPD_04426 and IGPJAEPD_04425 and IGPJAEPD_03345 and IGPJAEPD_03347 and IGPJAEPD_03346 and IGPJAEPD_00051 and IGPJAEPD_00732

132. Phosphoethanolamine lipid IVa transport via vector periplasm to extracellular
   1' Phosphoethanolamin lipidIVa [periplasm] → Periplasmic lipid A binding protein [periplasm] + 1' Phosphoethanolamin lipidIVa [extracellular space]
   Genes: IGPJAEPD_01566

Genes: IGPJAEPD_00240, IGPJAEPD_01080, IGPJAEPD_01530, IGPJAEPD_02367, IGPJAEPD_02579, IGPJAEPD_02578, IGPJAEPD_02580, IGPJAEPD_04072, IGPJAEPD_02581, IGPJAEPD_02356, IGPJAEPD_02353, IGPJAEPD_02355, IGPJAEPD_02357, IGPJAEPD_02354, IGPJAEPD_01621, IGPJAEPD_01622, IGPJAEPD_01620, IGPJAEPD_01619, IGPJAEPD_01376, IGPJAEPD_01379, IGPJAEPD_01378, IGPJAEPD_01377, IGPJAEPD_02561, IGPJAEPD_00149, IGPJAEPD_00150, IGPJAEPD_00148, IGPJAEPD_00679, IGPJAEPD_00682, IGPJAEPD_00680, IGPJAEPD_00678, IGPJAEPD_04360, IGPJAEPD_04358, IGPJAEPD_02571, IGPJAEPD_02572, IGPJAEPD_04359, IGPJAEPD_04452, IGPJAEPD_04453, IGPJAEPD_04454, IGPJAEPD_04455, IGPJAEPD_01251, IGPJAEPD_01404, IGPJAEPD_03158, IGPJAEPD_03159, IGPJAEPD_04456, IGPJAEPD_00673, IGPJAEPD_04192, IGPJAEPD_01065, IGPJAEPD_04229, IGPJAEPD_04230, IGPJAEPD_04231, IGPJAEPD_04232, IGPJAEPD_01397, IGPJAEPD_01399, IGPJAEPD_01396, IGPJAEPD_01484, IGPJAEPD_01398, IGPJAEPD_02329, IGPJAEPD_02332, IGPJAEPD_02330, IGPJAEPD_02331, IGPJAEPD_01395, IGPJAEPD_00522, IGPJAEPD_04189, IGPJAEPD_04187, IGPJAEPD_04188, IGPJAEPD_04191, IGPJAEPD_00196, IGPJAEPD_00197, IGPJAEPD_00195, IGPJAEPD_00147, IGPJAEPD_02187, IGPJAEPD_02573, IGPJAEPD_02585, IGPJAEPD_02412, IGPJAEPD_02411, IGPJAEPD_02992, IGPJAEPD_00956, IGPJAEPD_02306, IGPJAEPD_01219, IGPJAEPD_00085, IGPJAEPD_03354, IGPJAEPD_03543, IGPJAEPD_02678, IGPJAEPD_00146, IGPJAEPD_01331, IGPJAEPD_04011, IGPJAEPD_03050, IGPJAEPD_04299, IGPJAEPD_00695, IGPJAEPD_04426, IGPJAEPD_04425, IGPJAEPD_03345, IGPJAEPD_03347, IGPJAEPD_03346, IGPJAEPD_00051, IGPJAEPD_00732, IGPJAEPD_00551, IGPJAEPD_03185, IGPJAEPD_00550, IGPJAEPD_02626, IGPJAEPD_02135, IGPJAEPD_01174, IGPJAEPD_01175, IGPJAEPD_03307, IGPJAEPD_01771, IGPJAEPD_01978, IGPJAEPD_01566